Exchange and demand reactions in Sinorhizobium meliloti 1021
Subsystem of Sinorhizobium_meliloti_1021_SEED_model (diCenzo-GC/S_meliloti_TnSeq_redundancy), a genome-scale metabolic model of Sinorhizobium meliloti 1021. It holds 286 reactions.

Boundary reactions, extracellular_0, both ways: L-Valine; Ala-Leu; Thyminose; Mg; Gly-Cys; L-methionine R-oxide; Choline; fe3; Citrate; methanesulfonate; K+; Zn2+; Phosphate; Gly-Tyr; Sulfate; L-Lysine; Fumarate; Spermidine; Mn2+; Sulfoacetate; L-Proline; Glycerol-3-phosphate; L-Histidine; Cys-Gly; ala-L-glu-L; L-Methionine; XAN; gly-asp-L; hexanesulfonate; H2S2O3; Ala-His; Gly-Leu; D-Ribose; L-Aspartate; ala-L-asp-L; D-Glucose; H2O; GLCN; Maltohexaose; Taurine; Ala-Gln; L-Isoleucine; Na+; NH3; L-Arabinose; BET; L-Leucine; HYXN; Succinate; Fe(III)dicitrate; Fe2+; Phenylpropanoate; Isethionate; Cl-; BIOT; gly-glu-L; PPi; ethanesulfonate; Gly-Gln; gly-asn-L; Cd2+; Amylotriose; Ca2+; Cytosine; L-Methionine S-oxide; L-Cysteate; Hg2+; Ferrichrome; butanesulfonate; L-alanylglycine; MOPS; Thiamin; Nitrate; Gly-Met; Glycine; Uracil; Ornithine; L-Arginine; Xylose; Cu2+; Pb; Co2+; Maltose; Gly-Phe; Urea; Putrescine; ala-L-Thr-L; D-Methionine; gly-pro-L; Allantoin; L-Glutamate; Nitrite; CO2; O2; 4-Hydroxy-benzylalcohol; 5-Methylthioadenosine; L-Inositol; Molybdate; Phycite; Ribitol; L-Lyxitol; Ectoine; 5-Hydroxyectoine; L-Rhamnose; Malonate; Ciliatine; Stachydrine; N-Acetyl-D-glucosamine; D-Glucarate; Galactose; D-Alanine; TRHL; D-Mannose; Dulcose; D-Serine; Sorbitol; Glycerol; L-Fucose; Glucuronate; L-Lactate; Formate; D-Mannitol; D-glucose-6-phosphate; D-Galactono-1,4-lactone; Tween 20; D-Fructose; Acetate; Melibiose; Thymidine; L-Asparagine; D-Aspartate; Glucosaminate; 1,2-Propanediol; 2-Oxoglutarate; 2-Oxobutyrate; Methyl beta-D-galactoside; LACT; Lactulose; Sucrose; Uridine; L-Glutamine; meso-Tartrate; Glucose-1-phosphate; D-fructose-6-phosphate; Tween 80; 2-Hydroxybutyrate; b-Methyl-D-Glucoside; Deoxyadenosine; Adenosine; D-Threonine.
Boundary reactions, extracellular_0, both ways: Propionate; Mucic acid; Glycolate; Glyoxalate; CELB; Inosine; L-Serine; L-Threonine; L-Alanine; Acetoacetate; N-Acetyl-D-mannosamine; D-Malate; L-Malate; 4-Hydroxyphenylacetate; Tyramine; D-Psicose; L-Lyxose; Pyruvate; D-Galacturonate; Phenethylamine; Aminoethanol; Chondroitin 6-sulfate; Dextrin; Gelatin; Inulin; Laminarin; Pectin; N-Acetyl-D-chondrosamine; Neu5Ac; D-Allose; Amygdalin; D-Arabinose; D-Lyxitol; Ursin; D-Fucose; Gentiobiose; Lactitol dihydrate; Melezitose; Palatinose; Melitose; Salicin; L-Sorbose; Stachyose; D-Tagatose; Xylitol; GABA; 5-Aminopentanoate; Butyrate; Decanoate; Hexanoate; Citraconate; Citramalate; GLUM; SALC; 4-Hydroxybenzoate; (R)-3-Hydroxybutanoate; 4-Hydroxybutanoate; 2-Oxovalerate; Itaconate; Oxalate; 3-Oxalomalate; Quinate; sebacate; Tartrate; Acetamide; N-Acetyl-L-glutamate; L-Homoserine; L-Phenylalanine; 5-Oxoproline; D-Carnitine; Carnitine; Octopamine; Glycerone; BDOH; ACTN; trans-4-Hydroxy-L-proline; cis-4-Hydroxy-D-proline; Gynesine; Biuret; L-Cysteine; L-Tryptophan; L-Tyrosine; D-Asparagine; D-Glutamate; D-Lysine; D-Valine; Citrulline; Hydroxylamine; Methanamine; Ethylamine; Agmatine; Histamine; Formamide; D-Chondrosamine; D-Mannosamine; Adenine; Cytidine; Guanine; Guanosine; Thymine; Xanthosine; Urate; (S)-2-Aminobutanoate; Epsilcapramine; met-L-ala-L; Homocitrate; Cbl; N2; H2; Methane; Protocatechuate; Decanoate.
Boundary reactions, cytosol_0, both ways: glycogen(n-1); Biomass; D-Proline; tetradecenoate; tRNA-Glu; tRNA(Pro); tRNA(Ala); tRNA(Arg); tRNA(Asn); tRNA(Asp); tRNA(Cys); tRNA(Gln); tRNA(Gly); tRNA(His); tRNA(Ile); tRNA(Leu); tRNA(Lys); tRNA(Met); tRNA(Phe); tRNA(Ser); tRNA(Thr); tRNA(Trp); tRNA(Tyr); tRNA(Val).